AGORA2 Streptococcus pneumoniae 2070109: Aminosugar metabolism
Organism: Streptococcus pneumoniae 2070109
13 reactions and 15 genes.

1. N-Acetylneuraminate lyase, EC 4.1.3.3
   N-acetylneuraminate => N-acetyl-D-mannosamine + Pyruvate  (cytosol)
   Genes: AMCSP04_RS10285
   Rhea 23299; KEGG R01811; MetaNetX MNXR95296

2. N-Acetyl-D-Mannosamine Kinase, EC 2.7.1.60
   N-acetyl-D-mannosamine + ATP => N-acetyl-D-mannosamine 6-phosphate(2-) + ADP + H+  (cytosol)
   Genes: AMCSP04_RS10280 or AMCSP04_RS12500
   Rhea 25256; KEGG R02705; MetaNetX MNXR95805

3. N-acetylmannosamine 6-phosphate epimerase, EC 5.1.3.9
   N-acetyl-D-mannosamine 6-phosphate(2-) <=> N-acetyl-D-glucosamine 6-phosphate(2-)  (cytosol)
   Genes: AMCSP04_RS10330
   MetaNetX MNXR81674

4. N-Acetylglucosamine-6-Phosphate Deacetylase, EC 3.5.1.25
   N-acetyl-D-glucosamine 6-phosphate(2-) + H2O => Acetate + D-Glucosamine 6-phosphate  (cytosol)
   Genes: AMCSP04_RS12015
   Rhea 22939; KEGG R02059; MetaNetX MNXR95528

5. Glucosamine-6-Phosphate Deaminase, EC 3.5.99.6
   D-Glucosamine 6-phosphate + H2O => D-Fructose 6-phosphate + Ammonium  (cytosol)
   Genes: AMCSP04_RS08690
   Rhea 12175; KEGG R00765; MetaNetX MNXR99905

6. Glutamine-Fructose-6-Phosphate Transaminase, EC 2.6.1.16
   D-Fructose 6-phosphate + L-glutamine => D-Glucosamine 6-phosphate + L-glutamate  (cytosol)
   Genes: 914132.3.248.peg
   MetaNetX MNXR100107

7. Hexosaminidase, EC 3.2.1.52
   N,N-diacetylchitobiose + H2O <=> 2 N-acetyl-D-glucosamine  (cytosol)
   Genes: AMCSP04_RS03425
   MetaNetX MNXR5635

8. CMP Sialic Acid Synthase, EC 2.7.7.43
   N-acetylneuraminate + CTP => CMP-N-acetyl-beta-neuraminate(2-) + Diphosphate  (cytosol)
   Genes: AMCSP04_RS06720
   MetaNetX MNXR68555

9. UDP-N-Acetylglucosamine Diphosphorylase, EC 2.7.7.23
   N-Acetyl-D-glucosamine 1-phosphate + H+ + UTP => Diphosphate + UDP-N-acetyl-alpha-D-glucosamine(2-)  (cytosol)
   Genes: 914132.3.970_5_4.peg
   MetaNetX MNXR105033

10. UDP-N-acetylglucosamine 2-epimerase, EC 5.1.3.14
   UDP-N-acetyl-alpha-D-glucosamine(2-) <=> UDP-N-acetyl-D-mannosamine  (cytosol)
   MetaNetX MNXR55976

11. beta-1,4-N-acetylmannosaminyltransferase, EC 2.4.1.187
   UDP-N-acetyl-D-mannosamine + Undecaprenyl diphospho N-acetyl-glucosamine <=> N-Acetyl-beta-D-mannosaminyl-1,4-N-acetyl-D- glucosaminyldiphosphoundecaprenol + H+ + UDP  (cytosol)
   MetaNetX MNXR71097

12. UDP-N-Acetylglucosamine 4-Epimerase, EC 5.1.3.7
   UDP-N-acetyl-alpha-D-glucosamine(2-) <=> UDP-N-acetyl-D-galactosamine(2-)  (cytosol)
   Genes: AMCSP04_RS09990 or AMCSP04_RS11100 or AMCSP04_RS10920
   MetaNetX MNXR55978

13. UDP-N-acetylglucosamine 1-carboxyvinyltransferase (EC 2.5.1.7)
   Phosphoenolpyruvate + UDP-N-acetyl-alpha-D-glucosamine(2-) <=> phosphate + UDP-N-acetyl-3-O-(1-carboxyvinyl)-D-glucosamine  (cytosol)
   Genes: AMCSP04_RS11535 or AMCSP04_RS07985
   MetaNetX MNXR55980